Aminoacyl-tRNA biosynthesis - Mycoplasmoides gallisepticum F
KEGG pathway mgf00970
Organism: Mycoplasmoides gallisepticum F (Prokaryotes > Bacteria > Mycoplasmatota > Mycoplasmoides)
Projected from a reference pathway through KEGG orthologs, so not all of it need apply to this organism.
Class: Genetic Information Processing > Translation

[Reactions]
- L-Tyrosine => L-Tyrosyl-tRNA(Tyr). ATP + L-Tyrosine + tRNA(Tyr) <=> AMP + Diphosphate + L-Tyrosyl-tRNA(Tyr) (R02918, EC 6.1.1.1). Catalysed by tyrosyl-tRNA synthetase: tyrS (MGF_4010).
- L-Alanine => L-Alanyl-tRNA. ATP + L-Alanine + tRNA(Ala) <=> AMP + Diphosphate + L-Alanyl-tRNA (R03038, EC 6.1.1.7). Catalysed by alanyl-tRNA synthetase: alaS (MGF_0904).
- L-Arginine => L-Arginyl-tRNA(Arg). ATP + L-Arginine + tRNA(Arg) <=> AMP + Diphosphate + L-Arginyl-tRNA(Arg) (R03646, EC 6.1.1.19). Catalysed by arginyl-tRNA synthetase: argS (MGF_0066).
- L-Asparagine => L-Asparaginyl-tRNA(Asn). ATP + L-Asparagine + tRNA(Asn) <=> AMP + Diphosphate + L-Asparaginyl-tRNA(Asn) (R03648, EC 6.1.1.22). Catalysed by asparaginyl-tRNA synthetase: asnS_2 (MGF_4156), asnS_1 (MGF_4297).
- L-Asparaginyl-tRNA(Asn) => L-Aspartyl-tRNA(Asn). L-Asparaginyl-tRNA(Asn) + L-Glutamate + Orthophosphate + ADP <=> L-Aspartyl-tRNA(Asn) + L-Glutamine + ATP + H2O (R04212, EC 6.3.5.6). Catalysed by aspartyl-tRNA(Asn)/glutamyl-tRNA(Gln) amidotransferase subunit A: gatA (MGF_4830); aspartyl-tRNA(Asn)/glutamyl-tRNA(Gln) amidotransferase subunit B: gatB (MGF_4822).
- L-Cysteine => L-Cysteinyl-tRNA(Cys). ATP + L-Cysteine + tRNA(Cys) <=> AMP + Diphosphate + L-Cysteinyl-tRNA(Cys) (R03650, EC 6.1.1.16). Catalysed by cysteinyl-tRNA synthetase: cysS (MGF_5271).
- L-Glutamate => L-Glutamyl-tRNA(Gln). ATP + L-Glutamate + tRNA(Gln) <=> AMP + Diphosphate + L-Glutamyl-tRNA(Gln) (R03651, EC 6.1.1.24). Catalysed by nondiscriminating glutamyl-tRNA synthetase: gltX (MGF_5602).
- Glutaminyl-tRNA => L-Glutamyl-tRNA(Gln). Glutaminyl-tRNA + L-Glutamate + Orthophosphate + ADP <=> L-Glutamyl-tRNA(Gln) + L-Glutamine + ATP + H2O (R03905, EC 6.3.5.7). Catalysed by aspartyl-tRNA(Asn)/glutamyl-tRNA(Gln) amidotransferase subunit A: gatA; aspartyl-tRNA(Asn)/glutamyl-tRNA(Gln) amidotransferase subunit B: gatB.
- Glycine => Glycyl-tRNA(Gly). ATP + Glycine + tRNA(Gly) <=> AMP + Diphosphate + Glycyl-tRNA(Gly) (R03654, EC 6.1.1.14). Catalysed by glycyl-tRNA synthetase: glyS (MGF_3185).
- L-Histidine => L-Histidyl-tRNA(His). ATP + L-Histidine + tRNA(His) <=> AMP + Diphosphate + L-Histidyl-tRNA(His) (R03655, EC 6.1.1.21). Catalysed by histidyl-tRNA synthetase: hisS (MGF_1368).
- L-Isoleucine => L-Isoleucyl-tRNA(Ile). ATP + L-Isoleucine + tRNA(Ile) <=> AMP + Diphosphate + L-Isoleucyl-tRNA(Ile) (R03656, EC 6.1.1.5). Catalysed by isoleucyl-tRNA synthetase: ileS (MGF_3813).
- L-Leucine => L-Leucyl-tRNA. ATP + L-Leucine + tRNA(Leu) <=> AMP + Diphosphate + L-Leucyl-tRNA (R03657, EC 6.1.1.4). Catalysed by leucyl-tRNA synthetase: leuS (MGF_2941).
- L-Lysine => L-Lysyl-tRNA. ATP + L-Lysine + tRNA(Lys) <=> AMP + Diphosphate + L-Lysyl-tRNA (R03658, EC 6.1.1.6). Catalysed by lysyl-tRNA synthetase, class II: lysS (MGF_0544).
- L-Methionine => L-Methionyl-tRNA. ATP + L-Methionine + tRNA(Met) <=> AMP + Diphosphate + L-Methionyl-tRNA (R03659, EC 6.1.1.10). Catalysed by methionyl-tRNA synthetase: metG_2 (MGF_1132).
- L-Methionyl-tRNA + 10-Formyltetrahydrofolate <=> Tetrahydrofolate + N-Formylmethionyl-tRNA (R03940, EC 2.1.2.9). Catalysed by methionyl-tRNA formyltransferase: fmt (MGF_0941).
- L-Phenylalanine => L-Phenylalanyl-tRNA(Phe). ATP + L-Phenylalanine + tRNA(Phe) <=> AMP + Diphosphate + L-Phenylalanyl-tRNA(Phe) (R03660, EC 6.1.1.20). Catalysed by phenylalanyl-tRNA synthetase alpha chain: pheS (MGF_3409); phenylalanyl-tRNA synthetase beta chain: pheT (MGF_3399).
- L-Proline => L-Prolyl-tRNA(Pro). ATP + L-Proline + tRNA(Pro) <=> AMP + Diphosphate + L-Prolyl-tRNA(Pro) (R03661, EC 6.1.1.15). Catalysed by prolyl-tRNA synthetase: proS (MGF_4476).
- L-Serine => L-Seryl-tRNA(Ser). ATP + L-Serine + tRNA(Ser) <=> AMP + Diphosphate + L-Seryl-tRNA(Ser) (R03662, EC 6.1.1.11). Catalysed by seryl-tRNA synthetase: serS (MGF_5665).
- L-Threonine => L-Threonyl-tRNA(Thr). ATP + L-Threonine + tRNA(Thr) <=> AMP + Diphosphate + L-Threonyl-tRNA(Thr) (R03663, EC 6.1.1.3). Catalysed by threonyl-tRNA synthetase: thrS (MGF_1252).
- L-Tryptophan => L-Tryptophanyl-tRNA(Trp). ATP + L-Tryptophan + tRNA(Trp) <=> AMP + Diphosphate + L-Tryptophanyl-tRNA(Trp) (R03664, EC 6.1.1.2). Catalysed by tryptophanyl-tRNA synthetase: trpS (MGF_1886), trpS (MGF_2027).
- L-Valine => L-Valyl-tRNA(Val). ATP + L-Valine + tRNA(Val) <=> AMP + Diphosphate + L-Valyl-tRNA(Val) (R03665, EC 6.1.1.9). Catalysed by valyl-tRNA synthetase: valS (MGF_1689).
- L-Aspartate => L-Aspartyl-tRNA(Asp). tRNA(Asp) + L-Aspartate + ATP <=> L-Aspartyl-tRNA(Asp) + Diphosphate + AMP (R05577, EC 6.1.1.12). Catalysed by aspartyl-tRNA synthetase: aspS (MGF_1373).
- L-Glutamate => L-Glutamyl-tRNA(Glu). tRNA(Glu) + L-Glutamate + ATP <=> L-Glutamyl-tRNA(Glu) + Diphosphate + AMP (R05578, EC 6.1.1.17, 6.1.1.24). Catalysed by glutamyl-tRNA synthetase: gltX.
- L-Serine => L-Seryl-tRNA(Sec). ATP + L-Serine + tRNA(Sec) <=> AMP + Diphosphate + L-Seryl-tRNA(Sec) (R08218, EC 6.1.1.11). Catalysed by seryl-tRNA synthetase: serS.

[Other genes on the map]
- trnN (MGF_tRNA01): tRNA-Asn [K14220]
- trnE (MGF_tRNA02): tRNA-Glu [K14224]
- trnV (MGF_tRNA03): tRNA-Val [K14237]
- trnT (MGF_tRNA04): tRNA-Thr [K14234]
- trnK (MGF_tRNA05): tRNA-Lys [K14229]
- trnL (MGF_tRNA06): tRNA-Leu [K14228]
- trnC (MGF_tRNA07): tRNA-Cys [K14222]
- trnP (MGF_tRNA08): tRNA-Pro [K14232]
- trnM (MGF_tRNA09): tRNA-Met [K14230]
- trnM (MGF_tRNA10): tRNA-Met [K14230]
- trnS (MGF_tRNA11): tRNA-Ser [K14233]
- trnM (MGF_tRNA12): tRNA-Met [K14230]
- trnD (MGF_tRNA13): tRNA-Asp [K14221]
- trnF (MGF_tRNA14): tRNA-Phe [K14231]
- trnR (MGF_tRNA15): tRNA-Arg [K14219]
- trnR (MGF_tRNA16): tRNA-Arg [K14219]
- trnY (MGF_tRNA17): tRNA-Tyr [K14236]
- trnQ (MGF_tRNA18): tRNA-Gln [K14223]
- trnK (MGF_tRNA19): tRNA-Lys [K14229]
- trnL (MGF_tRNA20): tRNA-Leu [K14228]
- trnG (MGF_tRNA21): tRNA-Gly [K14225]
- trnS (MGF_tRNA22): tRNA-Ser [K14233]
- trnR (MGF_tRNA23): tRNA-Arg [K14219]
- trnR (MGF_tRNA24): tRNA-Arg [K14219]
- trnT (MGF_tRNA25): tRNA-Thr [K14234]
- trnH (MGF_tRNA26): tRNA-His [K14226]
- trnA (MGF_tRNA27): tRNA-Ala [K14218]
- trnI (MGF_tRNA28): tRNA-Ile [K14227]
- trnL (MGF_tRNA29): tRNA-Leu [K14228]
- trsp (MGF_tRNA30): tRNA-Sec [K14238]
- trnW (MGF_tRNA31): tRNA-Trp [K14235]
- trnG (MGF_tRNA32): tRNA-Gly [K14225]

[Compounds on the reference map, across all species]
L-Glutamate; Glycine; L-Alanine; L-Lysine; L-Aspartate; L-Arginine; L-Glutamine; L-Serine; L-Methionine; L-Tryptophan; L-Phenylalanine; L-Tyrosine; L-Cysteine; Tetrahydrofolate; L-Leucine; L-Histidine; L-Proline; L-Asparagine; L-Valine; L-Threonine; 10-Formyltetrahydrofolate; L-Isoleucine; L-Alanyl-tRNA; O-Phospho-L-serine; L-Lysyl-tRNA; L-Leucyl-tRNA; L-Arginyl-tRNA(Arg); Glutaminyl-tRNA; Glycyl-tRNA(Gly); L-Methionyl-tRNA; L-Seryl-tRNA(Ser); L-Valyl-tRNA(Val); L-Prolyl-tRNA(Pro); L-Tyrosyl-tRNA(Tyr); L-Aspartyl-tRNA(Asp); L-Glutamyl-tRNA(Glu); L-Histidyl-tRNA(His); L-Threonyl-tRNA(Thr); L-Cysteinyl-tRNA(Cys); L-Isoleucyl-tRNA(Ile); N-Formylmethionyl-tRNA; L-Asparaginyl-tRNA(Asn); L-Phenylalanyl-tRNA(Phe); L-Tryptophanyl-tRNA(Trp); L-Glutamyl-tRNA(Gln); L-Aspartyl-tRNA(Asn); L-Seryl-tRNA(Sec); L-Selenocysteinyl-tRNA(Sec); L-Pyrrolysine; O-Phosphoseryl-tRNA(Sec); O-Phosphoseryl-tRNA(Cys); L-Pyrrolysyl-tRNA(Pyl)

[Related pathways]
- Glycine, serine and threonine metabolism; Cysteine and methionine metabolism; Arginine and proline metabolism; Tryptophan metabolism
